output (mishakula-group/BioEMMA_article): trans-caffeate degradation (aerobic)
Organism: an organism or community that the file does not name
4 reactions and 11 genes.

reaction | equation | compartment | EC | gene rule | PMID
rxn01571_c0: Ferulate:CoA ligase (AMP-forming) | ATP + CoA + Ferulate -> PPi + H+ + AMP + Feruloyl-CoA | cytosol | 6.2.1.34 | BJKHBEAE_00184 or BJKHBEAE_00287 or BJKHBEAE_01531 | -
rxn01613_c0: trans-Cinnamate:CoA ligase (AMP-forming) | ATP + CoA + (E)-Cinnamate -> PPi + H+ + AMP + Cinnamoyl-CoA | cytosol | 6.2.1.-, 6.2.1.12 | BJKHBEAE_01531 | -
rxn03969_c0: vanillin:NAD oxidoreductase | H2O + NAD + Vanillin -> 2 H+ + NADH + Vanillate | cytosol | 1.2.1.67 | BJKHBEAE_00715 or BJKHBEAE_02900 or BJKHBEAE_02964 or BJKHBEAE_03328 or BJKHBEAE_03393 or BJKHBEAE_03969 or BJKHBEAE_04001 or BJKHBEAE_04169 | -
rxn12681_c0: Vanillin: NAD oxidoreductase (34dhbald) | H2O + NAD + Protocatechualdehyde <-> H+ + NADH + Protocatechuate | cytosol | 1.2.1.67 | BJKHBEAE_00715 or BJKHBEAE_02900 or BJKHBEAE_02964 or BJKHBEAE_03328 or BJKHBEAE_03393 or BJKHBEAE_03969 or BJKHBEAE_04001 or BJKHBEAE_04169 | -